One subsystem of filtered-Reactions.tbl (DriesClose/Validation-PaRMMoSaHN), a genome-scale metabolic model of an organism or community that the file does not name: 24 reactions and 3 genes.

- CoA + 3-Oxoadipyl-CoA => Acetyl-CoA + Succinyl-CoA in the cytosol. Succinyl-CoA:acetyl-CoA C-acyltransferase (EC 2.3.1.9, 2.3.1.16), encoded by HFBJIN_02335 or HFBJIN_18645.
- Acetyl-CoA + Propionyl-CoA <=> CoA + 2-Methylacetoacetyl-CoA in the cytosol. acetyl-CoA:propanoyl-CoA 2-C-acetyltransferase (EC 2.3.1.9, 2.3.1.16), encoded by HFBJIN_02335 or HFBJIN_18645.
- Acetyl-CoA + Butyryl-CoA <=> CoA + 3-Oxohexanoyl-CoA in the cytosol. butanoyl-CoA:acetyl-CoA C-butanoyltransferase (EC 2.3.1.9, 2.3.1.16), encoded by HFBJIN_02335 or HFBJIN_18645.
- Acetyl-CoA + Octanoyl-CoA <=> CoA + 3-Oxodecanoyl-CoA in the cytosol. Octanoyl-CoA:acetyl-CoA C-acyltransferase (EC 2.3.1.9, 2.3.1.16), encoded by HFBJIN_02335 or HFBJIN_18645.
- Acetyl-CoA + Myristoyl-CoA <=> CoA + 3-Oxopalmitoyl-CoA in the cytosol. myristoyl-CoA:acetylCoA C-myristoyltransferase (EC 2.3.1.9, 2.3.1.16), encoded by HFBJIN_02335 or HFBJIN_18645.
- Acetyl-CoA + Decanoyl-CoA <=> CoA + 3-Oxododecanoyl-CoA in the cytosol. Decanoyl-CoA:acetyl-CoA C-acyltransferase (EC 2.3.1.9, 2.3.1.16), encoded by HFBJIN_02335 or HFBJIN_18645.
- Acetyl-CoA + Hexanoyl-CoA <=> CoA + 3-Oxooctanoyl-CoA in the cytosol. Hexanoyl-CoA:acetyl-CoA C-acyltransferase (EC 2.3.1.9, 2.3.1.16), encoded by HFBJIN_02335 or HFBJIN_18645.
- CoA + Benzoyl acetyl-CoA <=> H+ + Acetyl-CoA + Benzoyl-CoA in the cytosol. rxn03796 (EC 2.3.1.9, 2.3.1.16), encoded by HFBJIN_02335 or HFBJIN_18645.
- Acetyl-CoA + Acyl-CoA <=> CoA + 3-Oxoacyl-CoA in the cytosol. Acyl-CoA:acetyl-CoA C-acyltransferase (EC 2.3.1.9, 2.3.1.16), encoded by HFBJIN_02335 or HFBJIN_18645.
- Acetyl-CoA + Lauroyl-CoA <=> CoA + 3-Oxotetradecanoyl-CoA in the cytosol. Lauroyl-CoA:acetyl-CoA C-acyltransferase (EC 2.3.1.9, 2.3.1.16), encoded by HFBJIN_02335 or HFBJIN_18645.
- Acetyl-CoA + OPC6-CoA <=> CoA + 3-Oxo-OPC8-CoA in the cytosol. rxn07681 (EC 2.3.1.9, 2.3.1.16), encoded by HFBJIN_02335 or HFBJIN_18645.
- Acetyl-CoA + OPC4-CoA <=> CoA + 3-Oxo-OPC6-CoA in the cytosol. rxn07685 (EC 2.3.1.9, 2.3.1.16), encoded by HFBJIN_02335 or HFBJIN_18645.
- Acetyl-CoA + (+)-7-Isojasmonic acid CoA <=> CoA + 3-Oxo-OPC4-CoA in the cytosol. rxn07689 (EC 2.3.1.9, 2.3.1.16), encoded by HFBJIN_02335 or HFBJIN_18645.
- Acetyl-CoA + (4Z,7Z,10Z,13Z,16Z,19Z)-Docosahexaenoyl-CoA <=> CoA + (6Z,9Z,12Z,15Z,18Z,21Z)-3-Oxotetracosahexa-6,9,12,15,18,21-enoyl-CoA in the cytosol. rxn07727 (EC 2.3.1.9, 2.3.1.16), encoded by HFBJIN_02335 or HFBJIN_18645.
- Acetyl-CoA + (4Z,7Z,10Z,13Z,16Z)-Docosapentaenoyl-CoA <=> CoA + (6Z,9Z,12Z,15Z,18Z)-3-Oxotetracosapenta-6,9,12,15,18-enoyl-CoA in the cytosol. rxn07743 (EC 2.3.1.9, 2.3.1.16), encoded by HFBJIN_02335 or HFBJIN_18645.
- CoA + 7-Methyl-3-oxo-6-octenoyl-CoA <=> Acetyl-CoA + 5-Methylhex-4-enoyl-CoA in the cytosol. 7-methyl-3-oxo-6-octenoyl-CoA:acetyl-CoA C-acyltransferase (EC 2.3.1.9, 2.3.1.16), encoded by HFBJIN_02335 or HFBJIN_18645.
- CoA + 5-Methyl-3-oxo-4-hexenoyl-CoA <=> H+ + Acetyl-CoA + Dimethylacryloyl-CoA in the cytosol. 3-methylcrotonyl-CoA:acetyl-CoA C-acyltransferase (EC 2.3.1.9, 2.3.1.16), encoded by HFBJIN_02335 or HFBJIN_18645.
- CoA + 3alpha,7alpha-Dihydroxy-5beta-24-oxocholestanoyl-CoA => Propionyl-CoA + Chenodeoxyglycocholoyl-CoA in the cytosol. acetyl-CoA C-acyltransferase, putative / 3-ketoacyl-CoA thiolase, putative (EC 2.3.1.9, 2.3.1.16), encoded by HFBJIN_02335 or HFBJIN_18645.
- CoA + 3-Oxostearoyl-CoA => H+ + Acetyl-CoA + Palmitoyl-CoA in the cytosol. 3-ketoacyl-CoA thiolase (EC 2.3.1.9, 2.3.1.16), encoded by HFBJIN_02335 or HFBJIN_18645.
- O2 + Palmitoyl-CoA => H2O2 + (2E)-Hexadecenoyl-CoA in the cytosol. acyl-CoA oxidase (hexadecanoyl-CoA), peroxisomal (EC 1.3.3.6), encoded by HFBJIN_02665.
- H+ + O2 + strcoa => H2O2 + (2E)-Octadecenoyl-CoA in the cytosol. acyl-CoA oxidase (octadecanoyl-CoA), peroxisomal (EC 1.3.3.6), encoded by HFBJIN_02665.
- O2 + Myristoyl-CoA => H2O2 + (2E)-Tetradecenoyl-CoA in the cytosol. acyl-CoA oxidase (EC 1.3.3.6), encoded by HFBJIN_02665.
- O2 + Lauroyl-CoA => H2O2 + (2E)-Dodecenoyl-CoA in the cytosol. acyl-CoA oxidase (dodecanoyl-CoA), peroxisomal (EC 1.3.3.6), encoded by HFBJIN_02665.
- O2 + Decanoyl-CoA => H2O2 + (2E)-Decenoyl-CoA in the cytosol. acyl-CoA oxidase (decanoyl-CoA), peroxisomal (EC 1.3.3.6), encoded by HFBJIN_02665.

Subsystem: fatty acid beta-oxidation (peroxisome, yeast)